Gut microbiome atlas model msp_0947: Amino sugar and nucleotide sugar metabolism
Organism: [Clostridium] sp. 26 22 (metagenomic species pangenome msp_0947)
9 reactions.
The model file names no subsystems; reactions are grouped by the subsystem or pathway that their identifiers have in BiGG, VMH, KEGG or MetaCyc, so a group may be only a fragment of its pathway.

1. Hexosaminidase, EC 3.2.1.52
   H2O + Chitobiose => 2 N-Acetyl-D-glucosamine  (cytosol)

2. N-Acetyl-D-glucosamine-6-phosphate amidohydrolase, EC 3.5.1.25
   H2O + N-Acetyl-D-glucosamine 6-phosphate => Acetate + D-Glucosamine phosphate  (cytosol)

3. D-Glucosamine 1-phosphate 1,6-phosphomutase, EC 5.4.2.10, 5.4.2.2
   D-Glucosamine1-phosphate <=> D-Glucosamine phosphate  (cytosol)

4. CDPglucose 4,6-hydro-lyase, EC 4.2.1.45
   CDP-glucose => H2O + CDP-4-dehydro-6-deoxy-D-glucose  (cytosol)

5. Acetyl-CoA:D-glucosamine-1-phosphate N-acetyltransferase, EC 2.3.1.157, 2.3.1.4
   Acetyl-CoA + D-Glucosamine1-phosphate => CoA + H+ + N-Acetyl-D-glucosamine1-phosphate  (cytosol)

6. UTP:N-acetyl-alpha-D-glucosamine-1-phosphate uridylyltransferase, EC 2.7.7.23
   UTP + N-Acetyl-D-glucosamine1-phosphate <=> PPi + UDP-N-acetylglucosamine  (cytosol)

7. Phosphoenolpyruvate:UDP-N-acetyl-D-glucosamine, EC 2.5.1.7
   UDP-N-acetylglucosamine + Phosphoenolpyruvate <=> Phosphate + H+ + UDP-N-acetylglucosamine enolpyruvate  (cytosol)

8. UDP-N-acetylmuramate:NADP+ oxidoreductase, EC 1.1.1.158
   NADH + H+ + UDP-N-acetylglucosamine enolpyruvate => NAD + UDP-MurNAc  (cytosol)

9. UDP-N-acetylmuramate:NADP+ oxidoreductase, EC 1.1.1.158
   NADPH + H+ + UDP-N-acetylglucosamine enolpyruvate => NADP + UDP-MurNAc  (cytosol)